A KEGG organism pathway
Organism: Planctobacterium marinum (Prokaryotes > Bacteria > other Gammaproteobacteria > Planctobacterium)
Derived from the reference map by orthology, which does not show that the pathway is active here.
Only part of this genome's gene assignments is listed here. (part 1 of 8)

Reaction sequence 1:
1) Acetyl-[acyl-carrier protein] + Malonyl-[acyl-carrier protein] <=> Acetoacetyl-[acp]. Acetyl-[acyl-carrier protein] + Malonyl-[acyl-carrier protein] <=> Acetoacetyl-[acp] + CO2 + Acyl-carrier protein (R04355, EC 2.3.1.179, 2.3.1.41). Catalysed by 3-oxoacyl-[acyl-carrier-protein] synthase I: MACH26_29530; 3-oxoacyl-[acyl-carrier-protein] synthase II: fabF (MACH26_21650).
2) Acetoacetyl-[acp] <=> (3R)-3-Hydroxybutanoyl-[acyl-carrier protein]. (3R)-3-Hydroxybutanoyl-[acyl-carrier protein] + NADP+ <=> Acetoacetyl-[acp] + NADPH + H+ (R04533, EC 1.1.1.100). Catalysed by 3-oxoacyl-[acyl-carrier protein] reductase: fabG_1 (MACH26_21670), fabG_2 (MACH26_23090), fabG_4 (MACH26_33090).
3) (3R)-3-Hydroxybutanoyl-[acyl-carrier protein] <=> But-2-enoyl-[acyl-carrier protein]. (3R)-3-Hydroxybutanoyl-[acyl-carrier protein] <=> But-2-enoyl-[acyl-carrier protein] + H2O (R04428, EC 4.2.1.59). Catalysed by 3-hydroxyacyl-[acyl-carrier protein] dehydratase / trans-2-decenoyl-[acyl-carrier protein] isomerase: fabA (MACH26_19390); 3-hydroxyacyl-[acyl-carrier-protein] dehydratase: fabZ (MACH26_31040).
4) But-2-enoyl-[acyl-carrier protein] <=> Butyryl-[acp]. Butyryl-[acp] + NAD+ <=> But-2-enoyl-[acyl-carrier protein] + NADH + H+ (R04429, EC 1.3.1.9). Catalysed by enoyl-[acyl-carrier protein] reductase / trans-2-enoyl-CoA reductase (NAD+): fabV (MACH26_09490).
5) Butyryl-[acp] + Malonyl-[acyl-carrier protein] <=> 3-Oxohexanoyl-[acp]. Butyryl-[acp] + Malonyl-[acyl-carrier protein] <=> 3-Oxohexanoyl-[acp] + CO2 + Acyl-carrier protein (R04952, EC 2.3.1.179, 2.3.1.41). Catalysed by 3-oxoacyl-[acyl-carrier-protein] synthase I: MACH26_29530; 3-oxoacyl-[acyl-carrier-protein] synthase II: fabF.
6) 3-Oxohexanoyl-[acp] <=> (3R)-3-Hydroxyhexanoyl-[acyl-carrier protein]. (3R)-3-Hydroxyhexanoyl-[acyl-carrier protein] + NADP+ <=> 3-Oxohexanoyl-[acp] + NADPH + H+ (R04953, EC 1.1.1.100). Catalysed by 3-oxoacyl-[acyl-carrier protein] reductase: fabG_1, fabG_2, fabG_4.
7) (3R)-3-Hydroxyhexanoyl-[acyl-carrier protein] <=> trans-Hex-2-enoyl-[acp]. (3R)-3-Hydroxyhexanoyl-[acyl-carrier protein] <=> trans-Hex-2-enoyl-[acp] + H2O (R04954, EC 4.2.1.59). Catalysed by 3-hydroxyacyl-[acyl-carrier protein] dehydratase / trans-2-decenoyl-[acyl-carrier protein] isomerase: fabA; 3-hydroxyacyl-[acyl-carrier-protein] dehydratase: fabZ.
8) trans-Hex-2-enoyl-[acp] <=> Hexanoyl-[acp]. Hexanoyl-[acp] + NAD+ <=> trans-Hex-2-enoyl-[acp] + NADH + H+ (R04955, EC 1.3.1.9). Catalysed by enoyl-[acyl-carrier protein] reductase / trans-2-enoyl-CoA reductase (NAD+): fabV.
9) Hexanoyl-[acp] + Malonyl-[acyl-carrier protein] <=> 3-Oxooctanoyl-[acp]. Hexanoyl-[acp] + Malonyl-[acyl-carrier protein] <=> 3-Oxooctanoyl-[acp] + CO2 + Acyl-carrier protein (R04957, EC 2.3.1.179, 2.3.1.41). Catalysed by 3-oxoacyl-[acyl-carrier-protein] synthase I: MACH26_29530; 3-oxoacyl-[acyl-carrier-protein] synthase II: fabF.
10) 3-Oxooctanoyl-[acp] <=> (3R)-3-Hydroxyoctanoyl-[acyl-carrier protein]. (3R)-3-Hydroxyoctanoyl-[acyl-carrier protein] + NADP+ <=> 3-Oxooctanoyl-[acp] + NADPH + H+ (R04536, EC 1.1.1.100). Catalysed by 3-oxoacyl-[acyl-carrier protein] reductase: fabG_1, fabG_2, fabG_4.
11) (3R)-3-Hydroxyoctanoyl-[acyl-carrier protein] <=> trans-Oct-2-enoyl-[acp]. (3R)-3-Hydroxyoctanoyl-[acyl-carrier protein] <=> trans-Oct-2-enoyl-[acp] + H2O (R04537, EC 4.2.1.59). Catalysed by 3-hydroxyacyl-[acyl-carrier protein] dehydratase / trans-2-decenoyl-[acyl-carrier protein] isomerase: fabA; 3-hydroxyacyl-[acyl-carrier-protein] dehydratase: fabZ.
12) trans-Oct-2-enoyl-[acp] <=> Octanoyl-[acp]. Octanoyl-[acp] + NAD+ <=> trans-Oct-2-enoyl-[acp] + NADH + H+ (R04958, EC 1.3.1.9). Catalysed by enoyl-[acyl-carrier protein] reductase / trans-2-enoyl-CoA reductase (NAD+): fabV.
13) Octanoyl-[acp] + Malonyl-[acyl-carrier protein] <=> 3-Oxodecanoyl-[acp]. Octanoyl-[acp] + Malonyl-[acyl-carrier protein] <=> 3-Oxodecanoyl-[acp] + CO2 + Acyl-carrier protein (R04960, EC 2.3.1.179, 2.3.1.41). Catalysed by 3-oxoacyl-[acyl-carrier-protein] synthase I: MACH26_29530; 3-oxoacyl-[acyl-carrier-protein] synthase II: fabF.
14) 3-Oxodecanoyl-[acp] <=> (3R)-3-Hydroxydecanoyl-[acyl-carrier protein]. (3R)-3-Hydroxydecanoyl-[acyl-carrier protein] + NADP+ <=> 3-Oxodecanoyl-[acp] + NADPH (R04534, EC 1.1.1.100). Catalysed by 3-oxoacyl-[acyl-carrier protein] reductase: fabG_1, fabG_2, fabG_4.
15) (3R)-3-Hydroxydecanoyl-[acyl-carrier protein] <=> trans-Dec-2-enoyl-[acp]. (3R)-3-Hydroxydecanoyl-[acyl-carrier protein] <=> trans-Dec-2-enoyl-[acp] + H2O (R04535, EC 4.2.1.59). Catalysed by 3-hydroxyacyl-[acyl-carrier protein] dehydratase / trans-2-decenoyl-[acyl-carrier protein] isomerase: fabA; 3-hydroxyacyl-[acyl-carrier-protein] dehydratase: fabZ.
16) trans-Dec-2-enoyl-[acp] <=> Decanoyl-[acp]. Decanoyl-[acp] + NAD+ <=> trans-Dec-2-enoyl-[acp] + NADH + H+ (R04961, EC 1.3.1.9). Catalysed by enoyl-[acyl-carrier protein] reductase / trans-2-enoyl-CoA reductase (NAD+): fabV.
17) Decanoyl-[acp] + Malonyl-[acyl-carrier protein] <=> 3-Oxododecanoyl-[acp]. Decanoyl-[acp] + Malonyl-[acyl-carrier protein] <=> 3-Oxododecanoyl-[acp] + CO2 + Acyl-carrier protein (R04963, EC 2.3.1.179, 2.3.1.41). Catalysed by 3-oxoacyl-[acyl-carrier-protein] synthase I: MACH26_29530; 3-oxoacyl-[acyl-carrier-protein] synthase II: fabF.
18) 3-Oxododecanoyl-[acp] <=> (3R)-3-Hydroxydodecanoyl-[acyl-carrier protein]. (3R)-3-Hydroxydodecanoyl-[acyl-carrier protein] + NADP+ <=> 3-Oxododecanoyl-[acp] + NADPH + H+ (R04964, EC 1.1.1.100). Catalysed by 3-oxoacyl-[acyl-carrier protein] reductase: fabG_1, fabG_2, fabG_4.
19) (3R)-3-Hydroxydodecanoyl-[acyl-carrier protein] <=> trans-Dodec-2-enoyl-[acp]. (3R)-3-Hydroxydodecanoyl-[acyl-carrier protein] <=> trans-Dodec-2-enoyl-[acp] + H2O (R04965, EC 4.2.1.59). Catalysed by 3-hydroxyacyl-[acyl-carrier protein] dehydratase / trans-2-decenoyl-[acyl-carrier protein] isomerase: fabA; 3-hydroxyacyl-[acyl-carrier-protein] dehydratase: fabZ.
20) trans-Dodec-2-enoyl-[acp] <=> Dodecanoyl-[acyl-carrier protein]. Dodecanoyl-[acyl-carrier protein] + NAD+ <=> trans-Dodec-2-enoyl-[acp] + NADH + H+ (R04724, EC 1.3.1.9). Catalysed by enoyl-[acyl-carrier protein] reductase / trans-2-enoyl-CoA reductase (NAD+): fabV.
21) Dodecanoyl-[acyl-carrier protein] + Malonyl-[acyl-carrier protein] <=> 3-Oxotetradecanoyl-[acp]. Dodecanoyl-[acyl-carrier protein] + Malonyl-[acyl-carrier protein] <=> 3-Oxotetradecanoyl-[acp] + CO2 + Acyl-carrier protein (R04726, EC 2.3.1.179, 2.3.1.41). Catalysed by 3-oxoacyl-[acyl-carrier-protein] synthase I: MACH26_29530; 3-oxoacyl-[acyl-carrier-protein] synthase II: fabF.
22) 3-Oxotetradecanoyl-[acp] <=> (3R)-3-Hydroxytetradecanoyl-[acyl-carrier protein]. (3R)-3-Hydroxytetradecanoyl-[acyl-carrier protein] + NADP+ <=> 3-Oxotetradecanoyl-[acp] + NADPH + H+ (R04566, EC 1.1.1.100). Catalysed by 3-oxoacyl-[acyl-carrier protein] reductase: fabG_1, fabG_2, fabG_4.
23) (3R)-3-Hydroxytetradecanoyl-[acyl-carrier protein] <=> trans-Tetradec-2-enoyl-[acp]. (3R)-3-Hydroxytetradecanoyl-[acyl-carrier protein] <=> trans-Tetradec-2-enoyl-[acp] + H2O (R04568, EC 4.2.1.59). Catalysed by 3-hydroxyacyl-[acyl-carrier protein] dehydratase / trans-2-decenoyl-[acyl-carrier protein] isomerase: fabA; 3-hydroxyacyl-[acyl-carrier-protein] dehydratase: fabZ.
24) trans-Tetradec-2-enoyl-[acp] <=> Tetradecanoyl-[acp]. Tetradecanoyl-[acp] + NAD+ <=> trans-Tetradec-2-enoyl-[acp] + NADH + H+ (R04966, EC 1.3.1.9). Catalysed by enoyl-[acyl-carrier protein] reductase / trans-2-enoyl-CoA reductase (NAD+): fabV.
25) Tetradecanoyl-[acp] + Malonyl-[acyl-carrier protein] <=> 3-Oxohexadecanoyl-[acp]. Tetradecanoyl-[acp] + Malonyl-[acyl-carrier protein] <=> 3-Oxohexadecanoyl-[acp] + CO2 + Acyl-carrier protein (R04968, EC 2.3.1.179, 2.3.1.41). Catalysed by 3-oxoacyl-[acyl-carrier-protein] synthase I: MACH26_29530; 3-oxoacyl-[acyl-carrier-protein] synthase II: fabF.
26) 3-Oxohexadecanoyl-[acp] <=> (3R)-3-Hydroxypalmitoyl-[acyl-carrier protein]. (3R)-3-Hydroxypalmitoyl-[acyl-carrier protein] + NADP+ <=> 3-Oxohexadecanoyl-[acp] + NADPH + H+ (R04543, EC 1.1.1.100). Catalysed by 3-oxoacyl-[acyl-carrier protein] reductase: fabG_1, fabG_2, fabG_4.
27) (3R)-3-Hydroxypalmitoyl-[acyl-carrier protein] <=> trans-Hexadec-2-enoyl-[acp]. (3R)-3-Hydroxypalmitoyl-[acyl-carrier protein] <=> trans-Hexadec-2-enoyl-[acp] + H2O (R04544, EC 4.2.1.59). Catalysed by 3-hydroxyacyl-[acyl-carrier protein] dehydratase / trans-2-decenoyl-[acyl-carrier protein] isomerase: fabA; 3-hydroxyacyl-[acyl-carrier-protein] dehydratase: fabZ.
28) trans-Hexadec-2-enoyl-[acp] <=> Hexadecanoyl-[acp]. Hexadecanoyl-[acp] + NAD+ <=> trans-Hexadec-2-enoyl-[acp] + NADH + H+ (R04969, EC 1.3.1.9). Catalysed by enoyl-[acyl-carrier protein] reductase / trans-2-enoyl-CoA reductase (NAD+): fabV.

Reaction sequence 2 (genes listed for only part of it):
1) Palmitoyl-CoA <=> trans-Hexadec-2-enoyl-CoA. Palmitoyl-CoA + FAD <=> trans-Hexadec-2-enoyl-CoA + FADH2 (R01279, EC 1.3.8.7, 1.3.99.-). Catalysed by acyl-CoA dehydrogenase: MACH26_28930; acyl-CoA dehydrogenase: fadE2 (MACH26_22110), fadE1 (MACH26_41920).
2) trans-Hexadec-2-enoyl-CoA <=> (S)-3-Hydroxyhexadecanoyl-CoA. (S)-3-Hydroxyhexadecanoyl-CoA <=> trans-Hexadec-2-enoyl-CoA + H2O (R04738, EC 4.2.1.17). Catalysed by 3-hydroxyacyl-CoA dehydrogenase / enoyl-CoA hydratase / 3-hydroxybutyryl-CoA epimerase: fadJ (MACH26_17360); 3-hydroxyacyl-CoA dehydrogenase / enoyl-CoA hydratase / 3-hydroxybutyryl-CoA epimerase / enoyl-CoA isomerase: fadB (MACH26_01980).
3) (S)-3-Hydroxyhexadecanoyl-CoA <=> 3-Oxopalmitoyl-CoA. (S)-3-Hydroxyhexadecanoyl-CoA + NAD+ <=> 3-Oxopalmitoyl-CoA + NADH + H+ (R04737, EC 1.1.1.35). Catalysed by 3-hydroxyacyl-CoA dehydrogenase / enoyl-CoA hydratase / 3-hydroxybutyryl-CoA epimerase: fadJ; 3-hydroxyacyl-CoA dehydrogenase / enoyl-CoA hydratase / 3-hydroxybutyryl-CoA epimerase / enoyl-CoA isomerase: fadB.
4) 3-Oxopalmitoyl-CoA <=> Tetradecanoyl-CoA + Acetyl-CoA. Tetradecanoyl-CoA + Acetyl-CoA <=> CoA + 3-Oxopalmitoyl-CoA (R03991, EC 2.3.1.16). Catalysed by acetyl-CoA acyltransferase: fadA (MACH26_01970), fadI (MACH26_17350).
5) Tetradecanoyl-CoA <=> trans-Tetradec-2-enoyl-CoA. Tetradecanoyl-CoA + FAD <=> trans-Tetradec-2-enoyl-CoA + FADH2 (R03990, EC 1.3.8.7, 1.3.99.-). Catalysed by acyl-CoA dehydrogenase: MACH26_28930; acyl-CoA dehydrogenase: fadE2, fadE1.
6) trans-Tetradec-2-enoyl-CoA <=> (S)-3-Hydroxytetradecanoyl-CoA. (S)-3-Hydroxytetradecanoyl-CoA <=> trans-Tetradec-2-enoyl-CoA + H2O (R04740, EC 4.2.1.17). Catalysed by 3-hydroxyacyl-CoA dehydrogenase / enoyl-CoA hydratase / 3-hydroxybutyryl-CoA epimerase: fadJ; 3-hydroxyacyl-CoA dehydrogenase / enoyl-CoA hydratase / 3-hydroxybutyryl-CoA epimerase / enoyl-CoA isomerase: fadB.
7) (S)-3-Hydroxytetradecanoyl-CoA <=> 3-Oxotetradecanoyl-CoA. (S)-3-Hydroxytetradecanoyl-CoA + NAD+ <=> 3-Oxotetradecanoyl-CoA + NADH (R04739, EC 1.1.1.35). Catalysed by 3-hydroxyacyl-CoA dehydrogenase / enoyl-CoA hydratase / 3-hydroxybutyryl-CoA epimerase: fadJ; 3-hydroxyacyl-CoA dehydrogenase / enoyl-CoA hydratase / 3-hydroxybutyryl-CoA epimerase / enoyl-CoA isomerase: fadB.
8) 3-Oxotetradecanoyl-CoA <=> Lauroyl-CoA + Acetyl-CoA. Lauroyl-CoA + Acetyl-CoA <=> CoA + 3-Oxotetradecanoyl-CoA (R03858, EC 2.3.1.16). Catalysed by acetyl-CoA acyltransferase: fadA, fadI.
9) Lauroyl-CoA <=> 2-trans-Dodecenoyl-CoA. Lauroyl-CoA + FAD <=> 2-trans-Dodecenoyl-CoA + FADH2 (R03857, EC 1.3.8.7, 1.3.99.-). Catalysed by acyl-CoA dehydrogenase: MACH26_28930; acyl-CoA dehydrogenase: fadE2, fadE1.
10) 2-trans-Dodecenoyl-CoA <=> (S)-3-Hydroxydodecanoyl-CoA. (S)-3-Hydroxydodecanoyl-CoA <=> 2-trans-Dodecenoyl-CoA + H2O (R04170, EC 4.2.1.17). Catalysed by 3-hydroxyacyl-CoA dehydrogenase / enoyl-CoA hydratase / 3-hydroxybutyryl-CoA epimerase: fadJ; 3-hydroxyacyl-CoA dehydrogenase / enoyl-CoA hydratase / 3-hydroxybutyryl-CoA epimerase / enoyl-CoA isomerase: fadB.
11) (S)-3-Hydroxydodecanoyl-CoA <=> 3-Oxododecanoyl-CoA. (S)-3-Hydroxydodecanoyl-CoA + NAD+ <=> 3-Oxododecanoyl-CoA + NADH + H+ (R04741, EC 1.1.1.35). Catalysed by 3-hydroxyacyl-CoA dehydrogenase / enoyl-CoA hydratase / 3-hydroxybutyryl-CoA epimerase: fadJ; 3-hydroxyacyl-CoA dehydrogenase / enoyl-CoA hydratase / 3-hydroxybutyryl-CoA epimerase / enoyl-CoA isomerase: fadB.
12) 3-Oxododecanoyl-CoA <=> Decanoyl-CoA + Acetyl-CoA. Decanoyl-CoA + Acetyl-CoA <=> CoA + 3-Oxododecanoyl-CoA (R04742, EC 2.3.1.16). Catalysed by acetyl-CoA acyltransferase: fadA, fadI.
13) Decanoyl-CoA <=> trans-Dec-2-enoyl-CoA. Decanoyl-CoA + FAD <=> trans-Dec-2-enoyl-CoA + FADH2 (R04754, EC 1.3.8.7, 1.3.99.-). Catalysed by acyl-CoA dehydrogenase: MACH26_28930; acyl-CoA dehydrogenase: fadE2, fadE1.
14) trans-Dec-2-enoyl-CoA <=> (S)-Hydroxydecanoyl-CoA. (S)-Hydroxydecanoyl-CoA <=> trans-Dec-2-enoyl-CoA + H2O (R04744, EC 4.2.1.17). Catalysed by 3-hydroxyacyl-CoA dehydrogenase / enoyl-CoA hydratase / 3-hydroxybutyryl-CoA epimerase: fadJ; 3-hydroxyacyl-CoA dehydrogenase / enoyl-CoA hydratase / 3-hydroxybutyryl-CoA epimerase / enoyl-CoA isomerase: fadB.
15) (S)-Hydroxydecanoyl-CoA <=> 3-Oxodecanoyl-CoA. Reaction R04743.
16) 3-Oxodecanoyl-CoA <=> Octanoyl-CoA + Acetyl-CoA. Octanoyl-CoA + Acetyl-CoA <=> CoA + 3-Oxodecanoyl-CoA (R03778, EC 2.3.1.16). Catalysed by acetyl-CoA acyltransferase: fadA, fadI.
17) Octanoyl-CoA <=> trans-Oct-2-enoyl-CoA. Octanoyl-CoA + FAD <=> trans-Oct-2-enoyl-CoA + FADH2 (R03777, EC 1.3.8.7, 1.3.99.-). Catalysed by acyl-CoA dehydrogenase: MACH26_28930; acyl-CoA dehydrogenase: fadE2, fadE1.
18) trans-Oct-2-enoyl-CoA <=> (S)-3-Hydroxyoctanoyl-CoA. (S)-3-Hydroxyoctanoyl-CoA <=> trans-Oct-2-enoyl-CoA + H2O (R04746, EC 4.2.1.17). Catalysed by 3-hydroxyacyl-CoA dehydrogenase / enoyl-CoA hydratase / 3-hydroxybutyryl-CoA epimerase: fadJ; 3-hydroxyacyl-CoA dehydrogenase / enoyl-CoA hydratase / 3-hydroxybutyryl-CoA epimerase / enoyl-CoA isomerase: fadB.
19) (S)-3-Hydroxyoctanoyl-CoA <=> 3-Oxooctanoyl-CoA. (S)-3-Hydroxyoctanoyl-CoA + NAD+ <=> 3-Oxooctanoyl-CoA + NADH + H+ (R04745, EC 1.1.1.35). Catalysed by 3-hydroxyacyl-CoA dehydrogenase / enoyl-CoA hydratase / 3-hydroxybutyryl-CoA epimerase: fadJ; 3-hydroxyacyl-CoA dehydrogenase / enoyl-CoA hydratase / 3-hydroxybutyryl-CoA epimerase / enoyl-CoA isomerase: fadB.
20) 3-Oxooctanoyl-CoA <=> Hexanoyl-CoA + Acetyl-CoA. Hexanoyl-CoA + Acetyl-CoA <=> CoA + 3-Oxooctanoyl-CoA (R04747, EC 2.3.1.16). Catalysed by acetyl-CoA acyltransferase: fadA, fadI.
21) Hexanoyl-CoA <=> trans-Hex-2-enoyl-CoA. Hexanoyl-CoA + FAD <=> trans-Hex-2-enoyl-CoA + FADH2 (R04751, EC 1.3.8.7, 1.3.99.-). Catalysed by acyl-CoA dehydrogenase: MACH26_28930; acyl-CoA dehydrogenase: fadE2, fadE1.
22) trans-Hex-2-enoyl-CoA <=> (S)-Hydroxyhexanoyl-CoA. (S)-Hydroxyhexanoyl-CoA <=> trans-Hex-2-enoyl-CoA + H2O (R04749, EC 4.2.1.17). Catalysed by 3-hydroxyacyl-CoA dehydrogenase / enoyl-CoA hydratase / 3-hydroxybutyryl-CoA epimerase: fadJ; 3-hydroxyacyl-CoA dehydrogenase / enoyl-CoA hydratase / 3-hydroxybutyryl-CoA epimerase / enoyl-CoA isomerase: fadB.
23) (S)-Hydroxyhexanoyl-CoA <=> 3-Oxohexanoyl-CoA. (S)-Hydroxyhexanoyl-CoA + NAD+ <=> 3-Oxohexanoyl-CoA + NADH + H+ (R04748, EC 1.1.1.35). Catalysed by 3-hydroxyacyl-CoA dehydrogenase / enoyl-CoA hydratase / 3-hydroxybutyryl-CoA epimerase: fadJ; 3-hydroxyacyl-CoA dehydrogenase / enoyl-CoA hydratase / 3-hydroxybutyryl-CoA epimerase / enoyl-CoA isomerase: fadB.
24) 3-Oxohexanoyl-CoA <=> Butanoyl-CoA + Acetyl-CoA. Acetyl-CoA + Butanoyl-CoA <=> CoA + 3-Oxohexanoyl-CoA (R01177, EC 2.3.1.16, 2.3.1.9). Catalysed by acetyl-CoA C-acetyltransferase: ivdA (MACH26_23180); acetyl-CoA acyltransferase: fadA, fadI.
25) Butanoyl-CoA <=> Crotonoyl-CoA. Butanoyl-CoA + FAD <=> FADH2 + Crotonoyl-CoA (R01175, EC 1.3.8.7, 1.3.99.-). Catalysed by acyl-CoA dehydrogenase: MACH26_28930; acyl-CoA dehydrogenase: fadE2, fadE1.
26) Crotonoyl-CoA <=> (S)-3-Hydroxybutanoyl-CoA. (S)-3-Hydroxybutanoyl-CoA <=> Crotonoyl-CoA + H2O (R03026, EC 4.2.1.17). Catalysed by 3-hydroxyacyl-CoA dehydrogenase / enoyl-CoA hydratase / 3-hydroxybutyryl-CoA epimerase: fadJ; 3-hydroxyacyl-CoA dehydrogenase / enoyl-CoA hydratase / 3-hydroxybutyryl-CoA epimerase / enoyl-CoA isomerase: fadB.
27) (S)-3-Hydroxybutanoyl-CoA <=> Acetoacetyl-CoA. (S)-3-Hydroxybutanoyl-CoA + NAD+ <=> Acetoacetyl-CoA + NADH + H+ (R01975, EC 1.1.1.35). Catalysed by 3-hydroxyacyl-CoA dehydrogenase / enoyl-CoA hydratase / 3-hydroxybutyryl-CoA epimerase: fadJ; 3-hydroxyacyl-CoA dehydrogenase / enoyl-CoA hydratase / 3-hydroxybutyryl-CoA epimerase / enoyl-CoA isomerase: fadB.
28) Acetoacetyl-CoA <=> Acetyl-CoA. 2 Acetyl-CoA <=> CoA + Acetoacetyl-CoA (R00238, EC 2.3.1.16, 2.3.1.9). Catalysed by acetyl-CoA C-acetyltransferase: ivdA; acetyl-CoA acyltransferase: fadA, fadI.

Reaction sequence 3 (genes listed for only part of it):
1) GTP <=> Formamidopyrimidine nucleoside triphosphate. GTP + H2O <=> Formamidopyrimidine nucleoside triphosphate (R00428, EC 3.5.4.16). Catalysed by GTP cyclohydrolase IA: folE_1 (MACH26_20350), folE_2 (MACH26_37010).
2) Formamidopyrimidine nucleoside triphosphate <=> 2,5-Diaminopyrimidine nucleoside triphosphate. Formamidopyrimidine nucleoside triphosphate + H2O <=> 2,5-Diaminopyrimidine nucleoside triphosphate + Formate (R05046, EC 3.5.4.16). Catalysed by GTP cyclohydrolase IA: folE_1, folE_2.
3) 2,5-Diaminopyrimidine nucleoside triphosphate <=> 2,5-Diamino-6-(5'-triphosphoryl-3',4'-trihydroxy-2'-oxopentyl)-amino-4-oxopyrimidine (R05048, EC 3.5.4.16). Catalysed by GTP cyclohydrolase IA: folE_1, folE_2.
4) 2,5-Diamino-6-(5'-triphosphoryl-3',4'-trihydroxy-2'-oxopentyl)-amino-4-oxopyrimidine <=> 7,8-Dihydroneopterin 3'-triphosphate. 7,8-Dihydroneopterin 3'-triphosphate + H2O <=> 2,5-Diamino-6-(5'-triphosphoryl-3',4'-trihydroxy-2'-oxopentyl)-amino-4-oxopyrimidine (R04639, EC 3.5.4.16). Catalysed by GTP cyclohydrolase IA: folE_1, folE_2.
5) 7,8-Dihydroneopterin 3'-triphosphate <=> Dihydroneopterin phosphate. 7,8-Dihydroneopterin 3'-triphosphate + H2O <=> Dihydroneopterin phosphate + Diphosphate (R04638, EC 3.6.1.67). Catalysed by dihydroneopterin triphosphate diphosphatase: ntpA (MACH26_28320).
6) Dihydroneopterin phosphate <=> 7,8-Dihydroneopterin. Reaction R04621.
* Alternative to steps 5-6: 7,8-Dihydroneopterin 3'-triphosphate <=> 7,8-Dihydroneopterin. 7,8-Dihydroneopterin 3'-triphosphate + 3 H2O <=> 7,8-Dihydroneopterin + 3 Orthophosphate (R04620, EC 3.1.3.1). Catalysed by alkaline phosphatase: phoA (MACH26_34270), MACH26_34280; alkaline phosphatase D: phoD (MACH26_34520).
7) 7,8-Dihydroneopterin <=> 6-(Hydroxymethyl)-7,8-dihydropterin. 7,8-Dihydroneopterin <=> Glycolaldehyde + 6-(Hydroxymethyl)-7,8-dihydropterin (R03504, EC 4.1.2.25). Catalysed by 7,8-dihydroneopterin aldolase/epimerase/oxygenase: folB (MACH26_08050).
8) 6-(Hydroxymethyl)-7,8-dihydropterin <=> 6-Hydroxymethyl-7,8-dihydropterin diphosphate. ATP + 6-(Hydroxymethyl)-7,8-dihydropterin <=> AMP + 6-Hydroxymethyl-7,8-dihydropterin diphosphate (R03503, EC 2.7.6.3). Catalysed by 2-amino-4-hydroxy-6-hydroxymethyldihydropteridine diphosphokinase: MACH26_02240.
9) From the product of step 7: 6-(Hydroxymethyl)-7,8-dihydropterin <=> Dihydropteroate. 6-(Hydroxymethyl)-7,8-dihydropterin + 4-Aminobenzoate <=> Dihydropteroate + H2O (R03066, EC 2.5.1.15). Catalysed by dihydropteroate synthase: folP (MACH26_15690).
10) From the product of step 8: 6-Hydroxymethyl-7,8-dihydropterin diphosphate <=> Dihydropteroate. 6-Hydroxymethyl-7,8-dihydropterin diphosphate + 4-Aminobenzoate <=> Diphosphate + Dihydropteroate (R03067, EC 2.5.1.15). Catalysed by dihydropteroate synthase: folP.
11) Dihydropteroate <=> Dihydrofolate. ATP + Dihydropteroate + L-Glutamate <=> ADP + Orthophosphate + Dihydrofolate (R02237, EC 6.3.2.12, 6.3.2.17). Catalysed by dihydrofolate synthase / folylpolyglutamate synthase: folC (MACH26_29370).
12) Dihydrofolate <=> Tetrahydrofolate. Tetrahydrofolate + NAD+ <=> Dihydrofolate + NADH + H+ (R00936, EC 1.5.1.3). Catalysed by dihydrofolate reductase: folA (MACH26_09310); dihydromonapterin reductase / dihydrofolate reductase: MACH26_10360. Alternatively: Tetrahydrofolate + NADP+ <=> Dihydrofolate + NADPH + H+ (R00939, EC 1.5.1.3). Catalysed by dihydrofolate reductase: folA; dihydromonapterin reductase / dihydrofolate reductase: MACH26_10360.

Reaction sequence 4:
1) Acetyl-CoA + Oxaloacetate <=> Citrate. Citrate + CoA <=> Acetyl-CoA + H2O + Oxaloacetate (R00351, EC 2.3.3.1, 2.3.3.5). Catalysed by citrate synthase: MACH26_23830; 2-methylcitrate synthase: prpC (MACH26_24430).
2) Citrate <=> Isocitrate. Citrate <=> cis-Aconitate + H2O (R01325, EC 4.2.1.3). Catalysed by aconitate hydratase 2 / 2-methylisocitrate dehydratase: acnB (MACH26_11640). Then: Isocitrate <=> cis-Aconitate + H2O (R01900, EC 4.2.1.3). Catalysed by aconitate hydratase 2 / 2-methylisocitrate dehydratase: acnB. Alternatively: Citrate <=> Isocitrate (R01324, EC 4.2.1.3). Catalysed by aconitate hydratase 2 / 2-methylisocitrate dehydratase: acnB.
3) Isocitrate <=> 2-Oxoglutarate. Isocitrate + NADP+ <=> Oxalosuccinate + NADPH + H+ (R01899, EC 1.1.1.42). Catalysed by isocitrate dehydrogenase: idh (MACH26_16830). Then: Oxalosuccinate <=> 2-Oxoglutarate + CO2 (R00268, EC 1.1.1.42). Catalysed by isocitrate dehydrogenase: idh. Alternatively: Isocitrate + NADP+ <=> 2-Oxoglutarate + CO2 + NADPH + H+ (R00267, EC 1.1.1.42). Catalysed by isocitrate dehydrogenase: idh. Alternatively: Isocitrate + NAD+ <=> 2-Oxoglutarate + CO2 + NADH + H+ (R00709, EC 1.1.1.41). Catalysed by isocitrate dehydrogenase (NAD+): MACH26_31660.
4) 2-Oxoglutarate + Enzyme N6-(lipoyl)lysine => [Dihydrolipoyllysine-residue succinyltransferase] S-succinyldihydrolipoyllysine. 2-Oxoglutarate + Thiamin diphosphate <=> 3-Carboxy-1-hydroxypropyl-ThPP + CO2 (R00621, EC 1.2.4.2). Catalysed by 2-oxoglutarate dehydrogenase E1 component: sucA (MACH26_23780). Then: 3-Carboxy-1-hydroxypropyl-ThPP + Enzyme N6-(lipoyl)lysine <=> [Dihydrolipoyllysine-residue succinyltransferase] S-succinyldihydrolipoyllysine + Thiamin diphosphate (R03316, EC 1.2.4.2). Catalysed by 2-oxoglutarate dehydrogenase E1 component: sucA. Alternatively: 2-Oxoglutarate + Enzyme N6-(lipoyl)lysine <=> [Dihydrolipoyllysine-residue succinyltransferase] S-succinyldihydrolipoyllysine + CO2 (R01700, EC 1.2.4.2). Catalysed by 2-oxoglutarate dehydrogenase E1 component: sucA.
5) [Dihydrolipoyllysine-residue succinyltransferase] S-succinyldihydrolipoyllysine => Succinyl-CoA + Enzyme N6-(dihydrolipoyl)lysine. Succinyl-CoA + Enzyme N6-(dihydrolipoyl)lysine <=> CoA + [Dihydrolipoyllysine-residue succinyltransferase] S-succinyldihydrolipoyllysine (R02570, EC 2.3.1.61). Catalysed by 2-oxoglutarate dehydrogenase E2 component (dihydrolipoamide succinyltransferase): sucB (MACH26_23770).
6) Enzyme N6-(dihydrolipoyl)lysine <=> Enzyme N6-(lipoyl)lysine. Enzyme N6-(dihydrolipoyl)lysine + NAD+ <=> Enzyme N6-(lipoyl)lysine + NADH + H+ (R07618, EC 1.8.1.4). Catalysed by dihydrolipoyl dehydrogenase: lpdA (MACH26_11420).
7) Succinyl-CoA <=> Succinate. ATP + Succinate + CoA <=> ADP + Orthophosphate + Succinyl-CoA (R00405, EC 6.2.1.5). Catalysed by succinyl-CoA synthetase alpha subunit: MACH26_23750; succinyl-CoA synthetase beta subunit: sucC (MACH26_23760).
8) Succinate <=> Fumarate. Quinone + Succinate <=> Hydroquinone + Fumarate (R02164, EC 1.3.5.1). Catalysed by succinate dehydrogenase flavoprotein subunit: sdhA (MACH26_23800); succinate dehydrogenase iron-sulfur subunit: sdhB (MACH26_23790); succinate dehydrogenase cytochrome b subunit: sdhC (MACH26_23820); succinate dehydrogenase membrane anchor subunit: sdhD (MACH26_23810).
9) Fumarate <=> (S)-Malate. (S)-Malate <=> Fumarate + H2O (R01082, EC 4.2.1.2). Catalysed by fumarate hydratase, class I: MACH26_19980; fumarate hydratase, class II: fumC (MACH26_05210).
10) (S)-Malate <=> Oxaloacetate. (S)-Malate + NAD+ <=> Oxaloacetate + NADH + H+ (R00342, EC 1.1.1.37). Catalysed by malate dehydrogenase: mdh (MACH26_09090).

Reaction sequence 5:
1) beta-D-Glucose 6-phosphate <=> D-Glucono-1,5-lactone 6-phosphate. beta-D-Glucose 6-phosphate + NADP+ <=> D-Glucono-1,5-lactone 6-phosphate + NADPH + H+ (R02736, EC 1.1.1.363, 1.1.1.49). Catalysed by glucose-6-phosphate 1-dehydrogenase: zwf (MACH26_14710). Alternatively: beta-D-Glucose 6-phosphate + NAD+ <=> D-Glucono-1,5-lactone 6-phosphate + NADH + H+ (R10907, EC 1.1.1.363). Catalysed by glucose-6-phosphate 1-dehydrogenase: zwf.
2) D-Glucono-1,5-lactone 6-phosphate <=> 6-Phospho-D-gluconate. D-Glucono-1,5-lactone 6-phosphate + H2O <=> 6-Phospho-D-gluconate (R02035, EC 3.1.1.31). Catalysed by 6-phosphogluconolactonase: pgl (MACH26_14720).
3) 6-Phospho-D-gluconate <=> D-Ribulose 5-phosphate. 6-Phospho-D-gluconate + NADP+ <=> D-Ribulose 5-phosphate + CO2 + NADPH + H+ (R01528, EC 1.1.1.44). Catalysed by 6-phosphogluconate dehydrogenase: gnd (MACH26_14900). Alternatively: 6-Phospho-D-gluconate + NAD+ <=> D-Ribulose 5-phosphate + CO2 + NADH + H+ (R10221, EC 1.1.1.343). Catalysed by 6-phosphogluconate dehydrogenase: gnd.
4) D-Ribulose 5-phosphate <=> D-Xylulose 5-phosphate (R01529, EC 5.1.3.1). Catalysed by ribulose-phosphate 3-epimerase: rpe (MACH26_37300).
5) From the product of step 3: D-Ribulose 5-phosphate <=> D-Ribose 5-phosphate. D-Ribose 5-phosphate <=> D-Ribulose 5-phosphate (R01056, EC 5.3.1.6). Catalysed by ribose 5-phosphate isomerase A: rpiA (MACH26_13510).
6) D-Ribose 5-phosphate + D-Xylulose 5-phosphate <=> Sedoheptulose 7-phosphate + D-Glyceraldehyde 3-phosphate. Sedoheptulose 7-phosphate + D-Glyceraldehyde 3-phosphate <=> D-Ribose 5-phosphate + D-Xylulose 5-phosphate (R01641, EC 2.2.1.1). Catalysed by transketolase: tkt1 (MACH26_13390).
7) Sedoheptulose 7-phosphate + D-Glyceraldehyde 3-phosphate <=> D-Erythrose 4-phosphate + D-Fructose 6-phosphate (R08575, EC 2.2.1.2). Catalysed by transaldolase: tal (MACH26_13050).
8) D-Erythrose 4-phosphate + D-Xylulose 5-phosphate <=> D-Fructose 6-phosphate + D-Glyceraldehyde 3-phosphate. D-Fructose 6-phosphate + D-Glyceraldehyde 3-phosphate <=> D-Erythrose 4-phosphate + D-Xylulose 5-phosphate (R01067, EC 2.2.1.1). Catalysed by transketolase: tkt1.
9) D-Fructose 6-phosphate <=> alpha-D-Glucose 6-phosphate. alpha-D-Glucose 6-phosphate <=> D-Fructose 6-phosphate (R13199, EC 5.3.1.9). Catalysed by glucose-6-phosphate isomerase: pgi (MACH26_13040).
10) alpha-D-Glucose 6-phosphate <=> beta-D-Glucose 6-phosphate (R02739, EC 5.1.3.15, 5.3.1.9). Catalysed by glucose-6-phosphate 1-epimerase: MACH26_14850; glucose-6-phosphate isomerase: pgi.

Reaction sequence 6:
1) Pyruvate <=> (S)-2-Acetolactate. (S)-2-Acetolactate + CO2 <=> 2 Pyruvate (R00226, EC 2.2.1.6). Catalysed by acetolactate synthase I/II/III large subunit: ilvB-2 (MACH26_01610), MACH26_23050, MACH26_38560, ilvB-1 (MACH26_39290); acetolactate synthase I/III small subunit: ilvH (MACH26_39300); acetolactate synthase II small subunit: MACH26_01600.
2) (S)-2-Acetolactate <=> 3-Hydroxy-3-methyl-2-oxobutanoic acid (R05071, EC 1.1.1.86). Catalysed by ketol-acid reductoisomerase: ilvC (MACH26_01670).
3) 3-Hydroxy-3-methyl-2-oxobutanoic acid => (R)-2,3-Dihydroxy-3-methylbutanoate. (R)-2,3-Dihydroxy-3-methylbutanoate + NADP+ <=> 3-Hydroxy-3-methyl-2-oxobutanoic acid + NADPH + H+ (R04440, EC 1.1.1.86). Catalysed by ketol-acid reductoisomerase: ilvC.
* Alternative to steps 2-3: (S)-2-Acetolactate => (R)-2,3-Dihydroxy-3-methylbutanoate. (R)-2,3-Dihydroxy-3-methylbutanoate + NADP+ <=> (S)-2-Acetolactate + NADPH + H+ (R04439, EC 1.1.1.86). Catalysed by ketol-acid reductoisomerase: ilvC.
4) (R)-2,3-Dihydroxy-3-methylbutanoate <=> 3-Methyl-2-oxobutanoic acid. (R)-2,3-Dihydroxy-3-methylbutanoate <=> 3-Methyl-2-oxobutanoic acid + H2O (R04441, EC 4.2.1.9). Catalysed by dihydroxy-acid dehydratase: ilvD (MACH26_01580).
5) 3-Methyl-2-oxobutanoic acid <=> L-Valine. L-Valine + 2-Oxoglutarate <=> 3-Methyl-2-oxobutanoic acid + L-Glutamate (R01214, EC 2.6.1.42). Catalysed by branched-chain amino acid aminotransferase: ilvE (MACH26_01590), ilvE2 (MACH26_21010).
6) New starting compound: 2-Oxobutanoate <=> (S)-2-Aceto-2-hydroxybutanoate. Pyruvate + 2-Oxobutanoate <=> (S)-2-Aceto-2-hydroxybutanoate + CO2 (R08648, EC 2.2.1.6). Catalysed by acetolactate synthase I/II/III large subunit: ilvB-2, MACH26_23050, MACH26_38560, ilvB-1; acetolactate synthase I/III small subunit: ilvH; acetolactate synthase II small subunit: MACH26_01600.

This pathway is Metabolic pathways - Planctobacterium marinum.
KEGG pathway pmaw01100
Class: Pathway map
